Cardiolipin Biosynthesis CL(8:0/12:0/18:2(9Z,11Z)/i-19:0) (SMP0305061)

Organism: Mus musculus
Category: Metabolite Pathway / Metabolic

Description:
Cardiolipin (CL) is an important component of the inner mitochondrial membrane where it constitutes about 20% of the total lipid composition. It is essential for the optimal function of numerous enzymes that are involved in mitochondrial energy metabolism (Wikipedia). Cardiolipin biosynthesis occurs mainly in the mitochondria, but there also exists an alternative synthesis route for CDP-diacylglycerol that takes place in the endoplasmic reticulum. This second route may supplement this pathway. All membrane-localized enzymes are coloured dark green in the image. First, dihydroxyacetone phosphate (or glycerone phosphate) from glycolysis is used by the cytosolic enzyme glycerol-3-phosphate dehydrogenase [NAD(+)] to synthesize sn-glycerol 3-phosphate. Second, the mitochondrial outer membrane enzyme glycerol-3-phosphate acyltransferase esterifies an acyl-group to the sn-1 position of sn-glycerol 3-phosphate to form 1-acyl-sn-glycerol 3-phosphate (lysophosphatidic acid or LPA). Third, the enzyme 1-acyl-sn-glycerol-3-phosphate acyltransferase converts LPA into phosphatidic acid (PA or 1,2-diacyl-sn-glycerol 3-phosphate) by esterifying an acyl-group to the sn-2 position of the glycerol backbone. PA is then transferred to the inner mitochondrial membrane to continue cardiolipin synthesis. Fourth, magnesium-dependent phosphatidate cytidylyltransferase catalyzes the conversion of PA into CDP-diacylglycerol. Fifth, CDP-diacylglycerol--glycerol-3-phosphate 3-phosphatidyltransferase synthesizes phosphatidylglycerophosphate (PGP). Sixth, phosphatidylglycerophosphatase and protein-tyrosine phosphatase dephosphorylates PGP to form phosphatidylglycerol (PG). Last, cardiolipin synthase catalyzes the synthesis of cardiolipin by transferring a phosphatidyl group from a second CDP-diacylglycerol to PG. It requires a divalent metal cation cofactor.

References:
PMID 3027100, PMID 3755721, PMID 3015943, PMID 1721057, PMID 16682971, PMID 16141072